One subsystem of 306537.10 (emmamglass/ProbioticsAndWomensHealth), a genome-scale metabolic model of Corynebacterium jeikeium K411: 9 reactions and 15 genes.
The model file names no subsystems; reactions are grouped by the subsystem or pathway that their identifiers have in BiGG, VMH, KEGG or MetaCyc, so a group may be only a fragment of its pathway.
The model names genes by KEGG entries, such as rle:pRL90030. These are probably homologs, not this organism's own genes.

- H2O + Acetyl-CoA => CoA + Acetate + H+ in the cytosol. Acetyl-CoA hydrolase (EC 3.1.2.1), encoded by rle:pRL90030.
- Ferricytochrome b1 + H2O + Pyruvate <=> Ferrocytochrome b1 + CO2 + Acetate + 2 H+ in the cytosol. Pyruvate:Ubiquinone Oxidoreductase (EC 1.2.5.1), encoded by cjk:jk0715.
- (R)-S-Lactoylglutathione + H2O <=> D-Lactate + GSH + H+ in the cytosol. Glyoxalase Ii (EC 3.1.2.6), encoded by dml:Dmul_15410 or mhz:Metho_2134 or cace:CACET_c17380 or cjk:jk1046 or haxi:HAALTHF_35130n.
- (R)-S-Lactoylglutathione <=> 2-Oxopropanal + GSH in the cytosol. (R)-S-Lactoylglutathione methylglyoxal-lyase (isomerizing) (EC 4.4.1.5), encoded by rtn:A6122_0786.
- 2 Cytochrome c3+ + L-Lactate <=> Pyruvate + 2 H+ + 2 Cytochrome c2+ in the cytosol. L-Lactate Dehydrogenase (Ferricytochrome) (EC 1.1.2.3), encoded by spiu:SPICUR_03650 or cjk:jk1705.
- NTP + Pyruvate <=> NDP + Phosphoenolpyruvate + H+ in the cytosol. NTP:pyruvate O2-phosphotransferase (EC 2.7.1.40), encoded by cjk:jk0801 or cjk:jk0772.
- H2O + CO2 + Phosphoenolpyruvate <=> Phosphate + Oxaloacetate + H+ in the cytosol. Phosphoenolpyruvate Carboxylase (EC 4.1.1.31), encoded by cjk:jk0998.
- FAD + L-Malate <=> Oxaloacetate + FADH2 in the cytosol. (S)-Malate:(acceptor) oxidoreductase (EC 1.1.5.4), encoded by cjk:jk1151.
- Glyoxalate + H2O + Acetyl-CoA => CoA + H+ + L-Malate in the cytosol. Malate Synthase (EC 2.3.3.9, 4.1.3.2), encoded by cjk:jk1932.

Genes: rle:pRL90030, dml:Dmul_15410, mhz:Metho_2134, cace:CACET_c17380, cjk:jk1046, haxi:HAALTHF_35130n, spiu:SPICUR_03650, cjk:jk1705, cjk:jk0715, cjk:jk0998, cjk:jk0801, cjk:jk0772, cjk:jk1932, cjk:jk1151, rtn:A6122_0786

Subsystem: Pyruvate metabolism